Ubiquinone and other terpenoid-quinone biosynthesis in Prevotella sp. UBA641 (metagenomic species pangenome msp_1263c)
Subsystem of Gut microbiome atlas model msp_1263c, a genome-scale metabolic model of Prevotella sp. UBA641 (metagenomic species pangenome msp_1263c). It holds 13 reactions.
The model file names no subsystems; reactions are grouped by the subsystem or pathway that their identifiers have in BiGG, VMH, KEGG or MetaCyc, so a group may be only a fragment of its pathway.

1. L-Tyrosine:2-oxoglutarate aminotransferase, EC 2.6.1.1, 2.6.1.1, 2.6.1.9, 2.6.1.5, 2.6.1.57, 2.6.1.9
   2-Oxoglutarate + L-Tyrosine ⇌ L-Glutamate + p-hydroxyphenylpyruvate  (cytosol)

2. 4-Hydroxyphenylpyruvate:oxygen oxidoreductase, EC 1.13.11.27
   O2 + p-hydroxyphenylpyruvate → CO2 + Homogentisate  (cytosol)

3. Chorismate hydroxymutase, EC 5.4.4.2, 5.4.99.6
   Chorismate ⇌ Isochorismate  (cytosol)

4. 2-succinyl-5-enolpyruvyl-6-hydroxy-3-cyclohexene-1-carboxylate, EC 2.2.1.9
   2-Oxoglutarate + H+ + Isochorismate → CO2 + 2-Succinyl-5-enolpyruvyl-6-hydroxy-3-cyclohexene-1-carboxylate  (cytosol)

5. 2-succinyl-6-hydroxy-2,4-cyclohexadiene-1-carboxylate synthase, EC 4.2.99.20
   2-Succinyl-5-enolpyruvyl-6-hydroxy-3-cyclohexene-1-carboxylate → Pyruvate + SHCHC  (cytosol)

6. O-succinylbenzoate-CoA synthase, EC 4.2.1.-, 4.2.1.113
   SHCHC → H2O + Succinylbenzoate  (cytosol)

7. O-Succinylbenzoate:CoA ligase (AMP-forming), EC 6.2.1.26
   ATP + CoA + H+ + Succinylbenzoate → PPi + AMP + Succinylbenzoyl-CoA  (cytosol)

8. rxn05024, EC 4.1.3.36
   H+ + Succinylbenzoyl-CoA → H2O + 1,4-Dihydroxy-2-naphthoyl-CoA  (cytosol)

9. rxn05023, EC 3.1.2.-
   H2O + 1,4-Dihydroxy-2-naphthoyl-CoA → CoA + H+ + 1-4-Dihydroxy-2-naphthoate  (cytosol)

10. rxn04673, EC 2.5.1.-
   1-4-Dihydroxy-2-naphthoate + Phytyl diphosphate → CO2 + PPi + H+ + Demethylphylloquinone  (cytosol)

11. rxn04674, EC 2.1.1.-
   S-Adenosyl-L-methionine + Demethylphylloquinone → S-Adenosyl-homocysteine + H+ + Vitamin K1  (cytosol)

12. rxn03397, EC 2.1.1.-
   S-Adenosyl-L-methionine + 2-Octaprenyl-6-methoxy-1,4-benzoquinone → S-Adenosyl-homocysteine + H+ + 2-Octaprenyl-3-methyl-6-methoxy-1,4-benzoquinone  (cytosol)

13. s-adenosylmethione:2-demethylmenaquinol methyltransferase, EC 2.1.1.-
   S-Adenosyl-L-methionine + H+ + 2dmmq7 → S-Adenosyl-homocysteine + mql7  (cytosol)